One subsystem of blankName (saracardoso/Metabolic_Models), a genome-scale metabolic model of Homo sapiens: 37 reactions and 37 genes.

1. MAR03822, EC 1.5.1.12
   1-pyrroline-5-carboxylate + 2 H2O + NAD+ => glutamate + H+ + NADH  (mitochondria)
   Genes: ALDH4A1
   KEGG R00707; MetaNetX MNXR102301 Closed in the default model.

2. MAR03802, EC 1.4.1.3
   AKG + 2 H+ + NADH + NH3 <=> glutamate + H2O + NAD+  (mitochondria)
   Genes: GLUD1 or GLUD2
   Evidence: PMID 11254391, 3377777
   KEGG R00243; MetaNetX MNXR100085

3. MAR03827, EC 2.6.1.1
   AKG + aspartate <=> glutamate + OAA  (mitochondria)
   Genes: GOT2
   Evidence: PMID 3207426, 7499788, 7719646
   KEGG R00355; MetaNetX MNXR96079

4. MAR04109, EC 2.6.1.2
   AKG + alanine <=> glutamate + pyruvate  (mitochondria)
   Genes: GPT2
   Evidence: PMID 15663181, 2088925, 454616
   Rhea 19456, 19453; KEGG R00258; MetaNetX MNXR95698

5. MAR04693, EC 2.6.1.19
   4-aminobutyrate + AKG <=> glutamate + succinate semialdehyde  (mitochondria)
   Genes: ABAT
   KEGG R01648; MetaNetX MNXR95186

6. MAR04287, EC 1.2.1.16
   H2O + NADP+ + succinate semialdehyde => 2 H+ + NADPH + succinate  (mitochondria)
   Genes: LDHA
   Evidence: PMID 4066712, 7814412
   Rhea 13214, 13213; KEGG R00714; MetaNetX MNXR104541

7. MAR04285, EC 1.2.1.24, 1.2.1.16
   H2O + NAD+ + succinate semialdehyde => 2 H+ + NADH + succinate  (mitochondria)
   Genes: ALDH5A1 or KIAA0319
   Evidence: PMID 3190233, 656447, 7616245, 7814412
   Rhea 13218, 13217; KEGG R00713; MetaNetX MNXR104540 Closed in the default model.

8. Formation of 4-Hydroxy-Butyrate, EC 2.3.1.9
   H+ + NADH + succinate semialdehyde => NAD+ + 4-Hydroxy-Butyrate  (mitochondria)
   Evidence: PMID 9553943, 3126356

9. MAR04197, EC 2.6.1.15, 2.6.1.63
   glutamine + pyruvate => 2-oxoglutaramate + alanine  (mitochondria)
   Genes: AADAT or KYAT3
   Evidence: PMID 12850267, 1296212, 3003500, 4762917, 4797019, 4822504, 5059882
   KEGG R00576; MetaNetX MNXR105309

10. MAR04115, EC 3.5.1.3
   2-oxoglutaramate + H2O => AKG + H+ + NH3  (mitochondria)
   Genes: NIT2
   Evidence: PMID 3003502, 319948, 4436326, 5114531, 894284
   KEGG R00269; MetaNetX MNXR105306

11. MAR03804, EC 1.4.1.3
   AKG + 2 H+ + NADPH + NH3 => glutamate + H2O + NADP+  (mitochondria)
   Genes: GLUD1 or GLUD2
   Evidence: PMID 11254391, 3377777
   KEGG R00248; MetaNetX MNXR100086 Closed in the default model.

12. MAR03865, EC 2.6.1.1, 2.6.1.7
   3-sulfinoalanine + AKG + H+ => 3-sulfinylpyruvic acid + glutamate  (mitochondria)
   Genes: GOT2
   KEGG R02619

13. MAR06780, EC 2.6.1.5, 2.6.1.57, 2.6.1.1
   AKG + tyrosine => 4-hydroxyphenylpyruvate + glutamate  (mitochondria)
   Genes: GOT2 or TAT
   KEGG R00734

14. MAR03862, EC 3.4.19.5
   asparagine + H2O => aspartate + H+ + NH3  (mitochondria)
   Genes: ASRGL1 or ASPG
   KEGG R00485; MetaNetX MNXR96056

15. MAR08626
   acetyl-CoA + aspartate => CoA + H+ + N-acetyl-L-aspartate  (mitochondria)
   Genes: ASPNAT
   KEGG R00487; MetaNetX MNXR96087 Closed in the default model.

16. MAR03870, EC 1.8.1.7
   GSSG + H+ + NADPH => 2 GSH + NADP+  (mitochondria)
   Genes: GSR
   Evidence: PMID 10708558, 10781871, 1154381, 12821209, 237922, 3003504, 31912, 4380255, 6170346, 8981046, 9621574
   Rhea 11742, 11740; KEGG R00115; MetaNetX MNXR100098

17. MAR03873, EC 6.3.4.16
   2 ATP + CO2 + H2O + NH3 => 2 ADP + carbamoyl-phosphate + 2 H+ + Pi  (mitochondria)
   Genes: CPS1
   Evidence: PMID 15897806, 175068, 2893372, 3886433, 4347313, 7248316
   KEGG R00149; MetaNetX MNXR96884 Closed in the default model.

18. MAR08654, EC 6.3.4.16
   2 ATP + HCO3- + NH3 => 2 ADP + carbamoyl-phosphate + H+ + Pi  (mitochondria)
   Genes: CPS1
   MetaNetX MNXR96487 Closed in the default model.

19. MAR03892, EC 3.5.1.2, 3.5.1.38
   glutamine + H2O => glutamate + H+ + NH3  (mitochondria)
   Genes: GLS
   Evidence: PMID 11015561, 11130979, 17267261, 6704422
   Rhea 15890, 15889; KEGG R00256; MetaNetX MNXR100030

20. MAR04118, EC 1.8.1.7
   GSSG + H+ + NADPH => 2 GSH + NADP+  (cytosol)
   Genes: GSR
   Evidence: PMID 10708558, 10781871, 1154381, 12821209, 237922, 3003504, 31912, 4380255, 6170346, 8981046, 9621574
   Rhea 11742, 11740; KEGG R00115; MetaNetX MNXR100098

21. MAR06969, EC 3.5.1.15
   H2O + N-acetyl-L-asparagine => acetate + asparagine  (cytosol)
   Genes: ASPA or ACY3
   Evidence: PMID 10837925, 8252036
   MetaNetX MNXR103711 Closed in the default model.

22. MAR04172, EC 3.5.1.1, 3.5.1.38
   asparagine + H2O => aspartate + H+ + NH3  (cytosol)
   Genes: ASRGL1 or ASPG
   Evidence: PMID 4311065, 4894450
   KEGG R00485; MetaNetX MNXR96056 Closed in the default model.

23. MAR03811, EC 6.3.4.5
   aspartate + ATP + citrulline => AMP + argininosuccinate + H+ + PPi  (cytosol)
   Genes: ASS1
   Evidence: PMID 12055339, 518841, 6194510, 650761, 652976, 7776957
   KEGG R01954; MetaNetX MNXR95949 Closed in the default model.

24. MAR03813, EC 4.3.2.1
   arginine + fumarate <=> argininosuccinate  (cytosol)
   Genes: ASL or CRCP
   Evidence: PMID 11092456, 12055339
   KEGG R01086; MetaNetX MNXR95948

25. MAR03829, EC 2.6.1.1
   AKG + aspartate <=> glutamate + OAA  (cytosol)
   Genes: GOT1 or GOT1L1
   Evidence: PMID 3207426, 7499788, 7719646
   KEGG R00355; MetaNetX MNXR96079

26. MAR03890, EC 6.3.1.2
   ATP + glutamate + NH3 => ADP + glutamine + Pi  (cytosol)
   Genes: GLUL or LGSN
   Evidence: PMID 11080211, 1356223, 14583610, 16213501, 7595668, 8838581, 9053810
   KEGG R00253; MetaNetX MNXR100024 Closed in the default model.

27. MAR09802, EC 3.5.1.2, 3.5.1.38
   glutamine + H2O => glutamate + H+ + NH3  (cytosol)
   Genes: GLS2
   Evidence: PMID 11015561, 11130979, 17267261, 6704422
   Rhea 15890, 15889; KEGG R00256; MetaNetX MNXR100030 Closed in the default model.

28. MAR04690, EC 4.1.1.15
   glutamate + H+ => 4-aminobutyrate + CO2  (cytosol)
   Genes: GAD1 or GAD2
   KEGG R00261; MetaNetX MNXR95942 Closed in the default model.

29. MAR06970, EC 2.6.1.2
   (S)-2-aminobutanoate + AKG <=> 2-oxobutyrate + glutamate  (cytosol)
   Genes: GPT
   Evidence: PMID 6820415
   MetaNetX MNXR103594

30. MAR03903, EC 6.3.5.4
   aspartate + ATP + glutamine + H2O => AMP + asparagine + glutamate + H+ + PPi  (cytosol)
   Genes: ASNS
   Evidence: PMID 4216348
   KEGG R00578; MetaNetX MNXR96059 Closed in the default model.

31. MAR04196, EC 2.6.1.15, 2.6.1.63
   glutamine + pyruvate => 2-oxoglutaramate + alanine  (cytosol)
   Genes: KYAT1
   Evidence: PMID 12850267, 1296212, 3003500, 4762917, 4797019, 4822504, 5059882
   KEGG R00576; MetaNetX MNXR105309

32. MAR04114, EC 3.5.1.3
   2-oxoglutaramate + H2O => AKG + H+ + NH3  (cytosol)
   Genes: NIT2
   Evidence: PMID 3003502, 319948, 4436326, 5114531, 894284
   KEGG R00269; MetaNetX MNXR105306

33. MAR03899, EC 2.6.1.2
   AKG + alanine => glutamate + pyruvate  (cytosol)
   Genes: GPT
   Evidence: PMID 15663181, 2088925, 454616
   Rhea 19456, 19453; KEGG R00258; MetaNetX MNXR95698 Closed in the default model.

34. MAR07642
   D-alanine <=> alanine  (cytosol)
   Genes: PLPBP
   KEGG R00401; MetaNetX MNXR95693

35. MAR03831, EC 4.3.1.1
   aspartate => fumarate + H+ + NH3  (cytosol)
   Genes: FH
   KEGG R00490 Closed in the default model.

36. MAR07641, EC 1.4.3.1
   D-aspartate + H2O + O2 => H+ + H2O2 + NH3 + OAA  (peroxisome)
   Genes: DDO
   Rhea 12513, 12512; KEGG R00359; MetaNetX MNXR97153

37. MAR08628, EC 3.5.1.15
   H2O + N-acetyl-L-aspartate => acetate + aspartate  (cytosol)
   Genes: ASPA or ACY3
   KEGG R00488; MetaNetX MNXR101806 Closed in the default model.

Subsystem: Alanine, aspartate and glutamate metabolism